MetaCyc:TCA cycle II (plants and fungi) in an organism or community that the file does not name
Subsystem of Model Exported from COBRA Toolbox (emilpaulitz/PCM), a genome-scale metabolic model of an organism or community that the file does not name. It holds 6 reactions and 3 genes.

1. 2-oxoglutarate:NAD+ 2-oxidoreductase (CoA-succinylating);
   alpha-Ketoglutarate, 2-Oxoglutarate + CoA + NAD+ => NADH + H+, proton + Succinyl-CoA + CO2, carbon dioxide  (chloroplast)
   Genes: ATAre_6_3G25990
   Note: Evidence and GPR from Uniprot or BRENDA

2. (S)-malate:NAD+ oxidoreductase (reversible), EC 1.1.1.37
   NADH + Oxaloacetate + H+, proton => Malate + NAD+  (chloroplast)
   Genes: ATAre_6_3G42870

3. (S)-malate:NAD+ oxidoreductase, EC 1.1.1.37
   Malate + NAD+ => NADH + Oxaloacetate + H+, proton  (chloroplast)
   Genes: ATAre_6_3G42870

4. acetyl-CoA:oxaloacetate C-acetyltransferase (thioester-hydrolysing), EC 2.3.3.1, 2.3.3.3, 2.3.3.5, 2.3.3.16
   H2O, water + [FA0705] CoA 2:0 [Acetyl coenzyme A] + Oxaloacetate => H+, proton + Citrate + CoA  (chloroplast)

5. citrate hydro-lyase (cis-aconitate-forming), EC 4.2.1.3
   Citrate => H2O, water + cis-Aconitate  (chloroplast)
   Genes: ATAre_6_2G13640

6. citrate hydro-lyase (cis-aconitate-forming) (reversible), EC 4.2.1.3
   H2O, water + cis-Aconitate => Citrate  (chloroplast)
   Genes: ATAre_6_2G13640

Genes: ATAre_6_3G42870, ATAre_6_2G13640, ATAre_6_3G25990